One subsystem of 623.0 (lanl/friendlyNets), a genome-scale metabolic model of Shigella flexneri: 17 reactions and 17 genes.
The model file names no subsystems; reactions are grouped by the subsystem or pathway that their identifiers have in BiGG, VMH, KEGG or MetaCyc, so a group may be only a fragment of its pathway.

- 2-Oxoglutarate + L-Tyrosine <=> L-Glutamate + p-hydroxyphenylpyruvate in the cytosol. L-Tyrosine:2-oxoglutarate aminotransferase (EC 2.6.1.1, 2.6.1.5, 2.6.1.57), encoded by QKW74786.1 or QKW73106.1 or QKW73106.1 or QKW75711.1.
- Chorismate => Pyruvate + 4-Hydroxybenzoate in the cytosol. chorismate pyruvate-lyase (4-hydroxybenzoate-forming) (EC 4.1.3.40), encoded by QKW73119.1.
- 4-Hydroxybenzoate + Solanesyl diphosphate => Nonaprenyl-4-hydroxybenzoate + PPi + H+ in the cytosol. solanesyl-diphosphate:4-hydroxybenzoate nonaprenyltransferase (EC 2.5.1.39), encoded by QKW73118.1.
- 4-Hydroxybenzoate + Farnesylfarnesylgeraniol => 3-Octaprenyl-4-hydroxybenzoate + PPi + H+ in the cytosol. all-trans-octaprenyl-diphosphate:4-hydroxybenzoate 3-octaprenyltransferase (EC 2.5.1.-, 2.5.1.39), encoded by QKW73118.1.
- H+ + 3-Octaprenyl-4-hydroxybenzoate => 2-Octaprenylphenol + CO2 in the cytosol. 3-octaprenyl-4-hydroxybenzoate carboxy-lyase (EC 4.1.1.-), encoded by QKW73276.1.
- NADPH + O2 + H+ + 2-Octaprenylphenol => 2-Octaprenyl-6-hydroxyphenol + H2O + NADP in the cytosol. rxn03394 (EC 1.14.13.-), encoded by QKW74091.1.
- S-Adenosyl-L-methionine + 2-Octaprenyl-6-hydroxyphenol <=> 2-Octaprenyl-6-methoxyphenol + S-Adenosyl-homocysteine + H+ in the cytosol. S-adenosyl-L-methionine:3-(all-trans-octaprenyl)benzene-1,2-diol 2-O-methyltransferase (EC 2.1.1.222), encoded by QKW76226.1 or QKW76226.1.
- 2-Octaprenyl-3-methyl-5-hydroxy-6-methoxy-1,4-benzoquinone + S-Adenosyl-L-methionine <=> S-Adenosyl-homocysteine + H+ + Ubiquinone-8 in the cytosol. 3-demethylubiquinone-9 3-o-methyltransferase (EC 2.1.1.64), encoded by QKW76226.1 or QKW76226.1.
- NADPH + O2 + 2-Octaprenyl-6-methoxyphenol => H2O + NADP + H+ + 2-Octaprenyl-6-methoxy-1,4-benzoquinone in the cytosol. rxn03396 (EC 1.14.13.-), encoded by QKW74090.1.
- 2-Octaprenyl-6-methoxy-1,4-benzoquinone + S-Adenosyl-L-methionine => 2-Octaprenyl-3-methyl-6-methoxy-1,4-benzoquinone + S-Adenosyl-homocysteine + H+ in the cytosol. rxn03397_c0 (EC 2.1.1.201), encoded by QKW73284.1.
- NADPH + O2 + H+ + 2-Octaprenyl-3-methyl-6-methoxy-1,4-benzoquinone => H2O + NADP + 2-Octaprenyl-3-methyl-5-hydroxy-6-methoxy-1,4-benzoquinone in the cytosol. 2-Octaprenyl-3-methyl-6-methoxy-1,4-benzoquinone ,NADPH2:oxygen oxidoreductase (EC 1.14.13.-), encoded by QKW75927.1.
- Chorismate <=> Isochorismate in the cytosol. Chorismate hydroxymutase (EC 5.4.4.2, 5.4.99.6), encoded by QKW74581.1 or QKW74581.1.
- Isochorismate + 2-Oxoglutarate + H+ => CO2 + 2-Succinyl-5-enolpyruvyl-6-hydroxy-3-cyclohexene-1-carboxylate in the cytosol. 2-succinyl-5-enolpyruvyl-6-hydroxy-3-cyclohexene-1-carboxylate synthase (EC 2.2.1.9), encoded by QKW74582.1.
- 2-Succinyl-5-enolpyruvyl-6-hydroxy-3-cyclohexene-1-carboxylate => SHCHC + Pyruvate in the cytosol. 2-succinyl-6-hydroxy-2,4-cyclohexadiene-1-carboxylate synthase (EC 4.2.99.20), encoded by QKW74583.1.
- SHCHC => H2O + Succinylbenzoate in the cytosol. (1R,6R)-6-hydroxy-2-succinylcyclohexa-2,4-diene-1-carboxylate hydrolyase (2-succinylbenzoate-forming) (EC 4.2.1.113), encoded by QKW74585.1.
- Succinylbenzoate + ATP + CoA => PPi + AMP + H+ + Succinylbenzoyl-CoA in the cytosol. O-Succinylbenzoate:CoA ligase (AMP-forming) (EC 6.2.1.26), encoded by QKW74586.1.
- H+ + Succinylbenzoyl-CoA => 1,4-Dihydroxy-2-naphthoyl-CoA + H2O in the cytosol. 4-(2-carboxyphenyl)-4-oxobutanoyl-CoA dehydratase (cyclizing) (EC 4.1.3.36), encoded by QKW74584.1.

Genes: QKW76226.1, QKW73118.1, QKW73284.1, QKW74583.1, QKW74786.1, QKW73106.1, QKW75711.1, QKW73119.1, QKW75927.1, QKW73276.1, QKW74582.1, QKW74584.1, QKW74091.1, QKW74586.1, QKW74581.1, QKW74585.1, QKW74090.1

Subsystem: Ubiquinone and other terpenoid-quinone biosynthesis